Carbon fixation pathways in prokaryotes in Clostridium botulinum (strain H04402 065 / Type A5)
Subsystem of Path2Models BMID000000142836, a genome-scale metabolic model of Clostridium botulinum (strain H04402 065 / Type A5). It holds 20 reactions and 40 genes.
The model assigns no subsystems; reactions are grouped by the KEGG pathway of their KEGG reaction, so a group may be only a fragment of its pathway. Arrows are two-way because the pipeline did not curate directions.

1. 2-oxoglutarate:ferredoxin oxidoreductase (decarboxylating) (MNXR3972_i), EC 1.2.7.3
   2 H(+) + CO(2) + 2 reduced ferredoxin + succinyl-CoA(5-) ⇌ CoA + 2 oxidized ferredoxin + 2-oxoglutarate  (intracellular)
   Genes: H04402_03522 or H04402_03523 or H04402_03524 or H04402_03525 or H04402_00775 or H04402_01706

2. Isocitrate:NADP+ oxidoreductase (decarboxylating) (MNXR31729_i), EC 1.1.1.42
   CO(2) + 2-oxoglutarate + NADPH ⇌ NADP(+) + isocitrate(3-)  (intracellular)
   Genes: H04402_00436

3. isocitrate hydro-lyase (cis-aconitate-forming) (MNXR30609_i), EC 4.2.1.3
   H2O + cis-aconitate(3-) ⇌ isocitrate(3-)  (intracellular)
   Genes: H04402_00435

4. 5,10-methylenetetrahydrofolate:NADP+ oxidoreductase (MNXR3642_i), EC 1.5.1.5
   (6R)-5,10-methylenetetrahydrofolate + NADP(+) ⇌ (6R)-5,10-methenyltetrahydrofolate + NADPH  (intracellular)
   Genes: H04402_01241

5. 5,10-Methenyltetrahydrofolate 5-hydrolase (decyclizing) (MNXR3641_i), EC 3.5.4.9, 6.3.4.3
   H2O + (6R)-5,10-methenyltetrahydrofolate ⇌ H(+) + 10-formyltetrahydrofolate(2-)  (intracellular)
   Genes: H04402_01241

6. Formate:tetrahydrofolate ligase (ADP-forming) (MNXR2319_i), EC 3.5.4.9, 6.3.4.3
   ATP + formate + (6S)-5,6,7,8-tetrahydrofolate ⇌ 10-formyltetrahydrofolate(2-) + ADP + phosphate  (intracellular)
   Genes: H04402_03626 or H04402_02962 or H04402_02963

7. carbon-monoxide,water:ferredoxin oxidoreductase (MNXR8397_i), EC 1.2.7.4
   CO(2) + reduced ferredoxin ⇌ oxidized ferredoxin + H2O + carbon monoxide(1+)  (intracellular)
   Genes: H04402_00251 or H04402_01358 or H04402_01401 or H04402_02230

8. pyruvate:ferredoxin 2-oxidoreductase (CoA-acetylating) (MNXR56605_i), EC 1.2.7.-, 1.2.7.1
   H(+) + CO(2) + reduced ferredoxin + acetyl-CoA(4-) ⇌ CoA + oxidized ferredoxin + pyruvate  (intracellular)
   Genes: H04402_01263 or H04402_02840 or H04402_00775 or H04402_01702 or H04402_01703 or H04402_01705 or H04402_01706 or H04402_02123 or H04402_03270 or H04402_03303

9. Pyruvate:carbon-dioxide ligase (ADP-forming) (MNXR4112_i), EC 6.4.1.1
   pyruvate + ATP + bicarbonate ⇌ H(+) + oxaloacetate + ADP + phosphate  (intracellular)
   Genes: H04402_03395

10. ATP:pyruvate,phosphate phosphotransferase (MNXR4389_i), EC 2.7.9.1
   pyruvate + ATP + phosphate ⇌ H(+) + diphosphate(3-) + AMP + phosphoenolpyruvate  (intracellular)
   Genes: H04402_03029

11. ATP:pyruvate,water phosphotransferase (MNXR4414_i), EC 2.7.9.2
   H2O + pyruvate + ATP ⇌ 2 H(+) + AMP + phosphoenolpyruvate + phosphate  (intracellular)
   Genes: H04402_03471

12. (S)-malate hydro-lyase (fumarate-forming) (MNXR2338_i), EC 4.2.1.2
   H2O + fumarate(2-) ⇌ (S)-malate  (intracellular)
   Genes: H04402_03542 or H04402_03543

13. citrate hydro-lyase (cis-aconitate-forming) (MNXR443_i), EC 4.2.1.3, 4.2.1.4
   H2O + cis-aconitate(3-) ⇌ citrate  (intracellular)
   Genes: H04402_00435

14. Acetyl-CoA:acetyl-CoA C-acetyltransferase (MNXR341_i), EC 2.3.1.16, 2.3.1.9
   CoA + acetoacetyl-CoA(4-) ⇌ 2 acetyl-CoA(4-)  (intracellular)
   Genes: H04402_03288

15. acetyl-CoA:phosphate acetyltransferase (MNXR4502_i), EC 2.3.1.8
   CoA + acetyl phosphate(2-) ⇌ acetyl-CoA(4-) + phosphate  (intracellular)
   Genes: H04402_02112 or H04402_02487

16. Acetyl-CoA:carbon-dioxide ligase (ADP-forming) (MNXR358_i), EC 6.4.1.2
   H(+) + malonyl-CoA(5-) + ADP + phosphate ⇌ acetyl-CoA(4-) + ATP + bicarbonate  (intracellular)
   Genes: H04402_03693 or H04402_03694 or H04402_03695 or H04402_03697

17. ATP:acetate phosphotransferase (MNXR390_i), EC 2.7.2.1, 2.7.2.15
   acetyl phosphate(2-) + ADP ⇌ acetate + ATP  (intracellular)
   Genes: H04402_02486

18. 5-methyltetrahydrofolate:NAD+ oxidoreductase (MNXR3644_i), EC 1.5.1.20
   H(+) + NADH(2-) + (6R)-5,10-methylenetetrahydrofolate ⇌ 5-methyltetrahydrofolate(2-) + NAD(+)  (intracellular)
   Genes: H04402_01690

19. (S)-3-Hydroxybutanoyl-CoA:NAD+ oxidoreductase (MNXR2899_i), EC 1.1.1.157, 1.1.1.211, 1.1.1.35
   H(+) + NADH(2-) + acetoacetyl-CoA(4-) ⇌ (S)-3-hydroxybutanoyl-CoA(4-) + NAD(+)  (intracellular)
   Genes: H04402_03289

20. (S)-3-Hydroxybutanoyl-CoA hydro-lyase (MNXR1863_i), EC 4.2.1.-, 4.2.1.116, 4.2.1.17, 4.2.1.55
   H2O + crotonoyl-CoA(4-) ⇌ (S)-3-hydroxybutanoyl-CoA(4-)  (intracellular)
   Genes: H04402_03290